Galactose metabolism in Corynebacterium aurimucosum
Subsystem of 169292.0 (lanl/friendlyNets), a genome-scale metabolic model of Corynebacterium aurimucosum. It holds 6 reactions and 7 genes.
The model file names no subsystems; reactions are grouped by the subsystem or pathway that their identifiers have in BiGG, VMH, KEGG or MetaCyc, so a group may be only a fragment of its pathway.

reaction | equation | compartment | EC | gene rule | PMID
rxn02314_c0: ATP:D-tagatose-6-phosphate 1-phosphotransferase | D-Tagatose 6-phosphate + ATP -> D-Tagatose 1,6-biphosphate + ADP + H+ | cytosol | 2.7.1.11, 2.7.1.144, 2.7.1.56 | WP_070447671.1 | -
rxn00214_c0: UDPglucose 4-epimerase | UDP-glucose <-> UDP-galactose | cytosol | 5.1.3.2 | WP_070446757.1 | -
rxn00358_c0: UDP-D-galactopyranose furanomutase | UDP-galactose <-> UDP-D-galacto-1,4-furanose | cytosol | 5.4.99.9 | WP_201828982.1 | -
rxn00575_c0: sucrose glucohydrolase | Sucrose + H2O -> D-Glucose + D-Fructose | cytosol | 3.2.1.10, 3.2.1.20, 3.2.1.48 | WP_010189637.1 or WP_201828403.1 | -
rxn03504_c0: N-Acetyl-D-galactosamine 6-phosphate amidohydrolase | N-Acetyl-D-galactosamine 6-phosphate + H2O <-> D-Galactosamine 6-phosphate + Acetate | cytosol | 3.5.1.25 | WP_201828774.1 | -
rxn00808_c0: ATP:D-galactose 1-phosphotransferase | Galactose + ATP -> D-Galactose 1-phosphate + ADP + H+ | cytosol | 2.7.1.6 | WP_201827710.1 | -